One subsystem of Generic genome-scale metabolic model of Homo sapiens (WalhoutLab/eFPA), a genome-scale metabolic model of Homo sapiens: 267 reactions and 99 genes (part 1 of 2).

1. HMR_1581, EC 1.14.13.17
   cholesterol + H+ + NADPH + O2 -> 7alpha-hydroxycholesterol + H2O + NADP+  (endoplasmic reticulum)
   Genes: CYP7A1
   Evidence: PMID 1591235, 2106520, 7288293

2. HMR_1584, EC 1.1.1.181
   7alpha-hydroxycholesterol + NAD+ -> 7alpha-hydroxycholest-4-en-3-one + H+ + NADH  (endoplasmic reticulum)
   Genes: HSD3B7

3. HMR_1589, EC 1.14.13.95
   7alpha-hydroxycholest-4-en-3-one + H+ + NADPH + O2 -> 7alpha,12alpha-dihydroxycholest-4-en-3-one + H2O + NADP+  (endoplasmic reticulum)
   Genes: CYP8B1
   Evidence: PMID 1591235, 6806291

4. HMR_1590, EC 1.14.13.95
   7alpha-hydroxycholest-4-en-3-one + H+ + NADH + O2 -> 7alpha,12alpha-dihydroxycholest-4-en-3-one + H2O + NAD+  (endoplasmic reticulum)
   Genes: CYP8B1

5. Cholest-5-Ene-3Beta, 7Alpha-Diol:NAD+ 3-Oxidoreductase Bile Acid Biosynthesis, EC 1.1.1.181
   25-hydroxycholesterol + NADP+ <-> 7alpha-hydroxycholest-4-en-3-one + H+ + NADPH  (endoplasmic reticulum)
   Genes: HSD3B7
   Evidence: PMID 12679481

6. HMR_1585, EC 1.1.1.181
   7alpha-hydroxycholesterol + NADP+ -> 7alpha-hydroxycholest-4-en-3-one + H+ + NADPH  (endoplasmic reticulum)
   Genes: HSD3B7
   Evidence: PMID 12679481

7. HMR_1595, EC 1.3.1.3, 1.3.99.6
   7alpha,12alpha-dihydroxycholest-4-en-3-one + H+ + NADPH -> 7alpha,12alpha-dihydroxy-5beta-cholestan-3-one + NADP+  (cytosol)
   Genes: AKR1D1
   Evidence: PMID 7508385

8. HMR_1598, EC 1.1.1.50
   7alpha,12alpha-dihydroxy-5beta-cholestan-3-one + H+ + NADH -> 5beta-cholestan-3alpha,7alpha,12alpha-triol + NAD+  (cytosol)
   Genes: AKR1C4
   Evidence: PMID 1591235, 3459552

9. HMR_1604, EC 1.14.13.15
   5beta-cholestan-3alpha,7alpha,12alpha-triol + H+ + NADPH + O2 -> 5beta-cholestane-3alpha,7alpha,12alpha,26-tetrol + H2O + NADP+  (cytosol)
   Genes: CYP27A1
   Evidence: PMID 1591235, 271969, 4026854, 7077149

10. HMR_1608, EC 1.14.13.15
   5beta-cholestane-3alpha,7alpha,12alpha,26-tetrol + NAD+ -> 3alpha,7alpha,12alpha-trihydroxy-5beta-cholestan-26-al + H+ + NADH  (cytosol)
   Genes: CYP27A1
   Evidence: PMID 1591235, 6338006

11. HMR_1611, EC 1.14.13.15
   3alpha,7alpha,12alpha-trihydroxy-5beta-cholestan-26-al + H2O + NAD+ -> 3alpha,7alpha,12alpha-trihydroxy-5beta-cholestanate + 2 H+ + NADH  (cytosol)
   Genes: CYP27A1
   Evidence: PMID 1591235, 5723340, 5914340

12. Cholate Coenzyme A Ligase, EC 6.2.1.7
   3alpha,7alpha,12alpha-trihydroxy-5beta-cholestanate + ATP + CoA -> 25(R)THCA-CoA + AMP + PPi  (cytosol)
   Genes: SLC27A5 or SLC27A2
   Evidence: PMID 10479480, 10749848, 11980911

13. RE2626
   H2O + NADP+ + 3alpha,7alpha,12alpha-trihydroxy-5beta-cholestan-27-al <-> 3alpha,7alpha,12alpha-trihydroxy-5beta-cholestanate + 2 H+ + NADPH  (cytosol)
   Evidence: PMID 9210654, 9660774

14. Aldehyde Dehydrogenase (NAD+), EC 1.2.1.3
   3alpha,7alpha,12alpha-trihydroxy-5beta-cholestanate + 2 H+ + NADH <-> H2O + NAD+ + 3alpha,7alpha,12alpha-trihydroxy-5beta-cholestan-27-al  (cytosol)
   Genes: ALDH3A1 or ALDH9A1
   Evidence: PMID 1591235

15. RE3252
   5beta-cholestane-3alpha,7alpha,12alpha,27,27-pentaol <-> H2O + 3alpha,7alpha,12alpha-trihydroxy-5beta-cholestan-27-al  (cytosol)
   Evidence: PMID 9210654, 9660774

16. HMR_1803, EC 1.14.13.15
   3alpha,7alpha,12alpha-trihydroxy-5beta-cholestan-26-al + H+ + NADH <-> 5beta-cholestane-3alpha,7alpha,12alpha,27-tetraol + NAD+  (cytosol)
   Genes: CYP27A1
   Evidence: PMID 9660774

17. HMR_1804, EC 1.14.13.-
   5beta-cholestane-3alpha,7alpha,12alpha,27-tetraol + H+ + NADPH + O2 -> 5beta-cholestane-3alpha,7alpha,12alpha,27,27-pentaol + H2O + NADP+  (cytosol)
   Genes: CYP2E1 or CYP27A1
   Evidence: PMID 9210654, 9660774

18. RE3251
   5beta-cholestane-3alpha,7alpha,12alpha,26-tetrol + H+ + NADPH + O2 -> 5beta-cholestane-3alpha,7alpha,12alpha,27,27-pentaol + H2O + NADP+  (cytosol)
   Evidence: PMID 9210654, 9660774

19. Quinine 3-Monooxygenase, EC 1.14.13.67
   5beta-cholestan-3alpha,7alpha,12alpha-triol + H+ + NADPH + O2 -> H2O + NADP+ + 5beta-cholestane-3alpha,7alpha,12alpha,25-tetrol  (cytosol)
   Evidence: PMID 10706592, 11454857, 9931427

20. Quinine 3-Monooxygenase, EC 1.14.13.67
   H+ + NADPH + O2 + 5beta-cholestane-3alpha,7alpha,12alpha,25-tetrol -> H2O + NADP+ + 5beta-cholestane-3alpha,7alpha,12alpha,23,25-pentol  (cytosol)
   Evidence: PMID 10706592, 11454857, 9931427

21. Quinine 3-Monooxygenase, EC 1.14.13.67
   H+ + NADPH + O2 + 5beta-cholestane-3alpha,7alpha,12alpha,25-tetrol -> H2O + NADP+ + 5beta-cholestane-3alpha,7alpha,12alpha,24r,25-pentol  (cytosol)
   Evidence: PMID 10706592, 11454857, 9931427

22. Quinine 3-Monooxygenase, EC 1.14.13.67
   H+ + NADPH + O2 + 5beta-cholestane-3alpha,7alpha,12alpha,25-tetrol -> H2O + NADP+ + 5beta-cholestane-3alpha,7alpha,12alpha,25,27-pentol  (cytosol)
   Evidence: PMID 10706592, 11454857, 9931427

23. HMR_1599, EC 1.1.1.50, 1.1.1.213
   7alpha,12alpha-dihydroxy-5beta-cholestan-3-one + H+ + NADPH -> 5beta-cholestan-3alpha,7alpha,12alpha-triol + NADP+  (cytosol)
   Genes: AKR1C2 or AKR1C1 or AKR1C3 or AKR1C4
   Evidence: PMID 1591235, 3459552

24. HMR_1605, EC 1.14.13.15
   5beta-cholestan-3alpha,7alpha,12alpha-triol + H+ + NADPH + O2 -> 5beta-cholestane-3alpha,7alpha,12alpha,26-tetrol + H2O + NADP+  (mitochondria)
   Genes: CYP27A1
   Evidence: PMID 1708392, 2019602, 9660774

25. HMR_1609, EC 1.14.13.15
   5beta-cholestane-3alpha,7alpha,12alpha,26-tetrol + NAD+ -> 3alpha,7alpha,12alpha-trihydroxy-5beta-cholestan-26-al + H+ + NADH  (mitochondria)
   Genes: CYP27A1

26. HMR_1613, EC 1.14.13.15
   3alpha,7alpha,12alpha-trihydroxy-5beta-cholestan-26-al + NADH + O2 -> 3alpha,7alpha,12alpha-trihydroxy-5beta-cholestanate + H2O + NAD+  (mitochondria)
   Genes: CYP27A1

27. RE2626M
   3alpha,7alpha,12alpha-trihydroxy-5beta-cholestan-27-al + H2O + NADP+ <-> 3alpha,7alpha,12alpha-trihydroxy-5beta-cholestanate + 2 H+ + NADPH  (mitochondria)
   Genes: CYP27A1
   Evidence: PMID 9210654, 9660774

28. Aldehyde Dehydrogenase (NAD+), EC 1.2.1.3
   3alpha,7alpha,12alpha-trihydroxy-5beta-cholestanate + 2 H+ + NADH -> 3alpha,7alpha,12alpha-trihydroxy-5beta-cholestan-27-al + H2O + NAD+  (mitochondria)
   Genes: ALDH2 or ALDH1B1 or ALDH7A1
   Evidence: PMID 1591235

29. HMR_1806, EC 1.14.13.15
   3alpha,7alpha,12alpha-trihydroxy-5beta-cholestan-27-al + H+ + NADH <-> 5beta-cholestane-3alpha,7alpha,12alpha,27-tetraol + NAD+  (mitochondria)
   Genes: CYP27A1
   Evidence: PMID 9660774

30. HMR_1802, EC 1.14.13.-
   5beta-cholestan-3alpha,7alpha,12alpha-triol + H+ + NADPH + O2 <-> 5beta-cholestane-3alpha,7alpha,12alpha,27-tetraol + H2O + NADP+  (mitochondria)
   Genes: CYP2E1 or CYP27A1
   Evidence: PMID 9660774, 9210654

31. HMR_1805, EC 1.14.13.-
   5beta-cholestane-3alpha,7alpha,12alpha,27-tetraol + H+ + NADPH + O2 -> 5beta-cholestane-3alpha,7alpha,12alpha,27,27-pentaol + H2O + NADP+  (mitochondria)
   Genes: CYP2E1 or CYP27A1
   Evidence: PMID 9210654, 9660774

32. Cholestanetriol 26-Monooxygenase, EC 1.14.13.15
   3alpha,7alpha,12alpha-trihydroxy-5beta-cholestan-27-al + H2O <-> 5beta-cholestane-3alpha,7alpha,12alpha,27,27-pentaol  (mitochondria)
   Genes: CYP27A1
   Evidence: PMID 9210654, 9660774

33. RE2625M, EC 1.14.13.67
   5beta-cholestane-3alpha,7alpha,12alpha,26-tetrol + NAD+ <-> 3alpha,7alpha,12alpha-trihydroxy-5beta-cholestan-27-al + H+ + NADH  (mitochondria)
   Genes: CYP27A1
   Evidence: PMID 9660774

34. HMR_1614, EC 1.14.13.15
   3alpha,7alpha,12alpha-trihydroxy-5beta-cholestan-26-al + NADPH + O2 -> 3alpha,7alpha,12alpha-trihydroxy-5beta-cholestanate + H2O + NADP+  (mitochondria)
   Genes: CYP27A1
   Evidence: PMID 1708392, 9660774

35. HMR_1610, EC 1.14.13.15
   5beta-cholestane-3alpha,7alpha,12alpha,26-tetrol + NADP+ -> 3alpha,7alpha,12alpha-trihydroxy-5beta-cholestan-26-al + H+ + NADPH  (mitochondria)
   Genes: CYP27A1
   Evidence: PMID 1708392, 9660774

36. RE3251
   5beta-cholestane-3alpha,7alpha,12alpha,26-tetrol + H+ + NADPH + O2 -> 5beta-cholestane-3alpha,7alpha,12alpha,27,27-pentaol + H2O + NADP+  (mitochondria)
   Genes: CYP27A1
   Evidence: PMID 9210654, 9660774

37. HMR_1624, EC 6.2.1.7
   3alpha,7alpha,12alpha-trihydroxy-5beta-cholestanate + ATP + CoA -> 25(R)THCA-CoA + AMP + PPi  (endoplasmic reticulum)
   Genes: SLC27A5 or SLC27A2
   Evidence: PMID 10198260, 3183523, 8301225

38. Alpha-Methylacyl Coenzyme A Racemase, EC 5.1.99.4
   25(R)THCA-CoA -> 25(S)THCA-CoA  (endoplasmic reticulum)
   Genes: AMACR

39. HMR_1625, EC 6.2.1.7
   3alpha,7alpha,12alpha-trihydroxy-5beta-cholestanate + ATP + CoA -> 25(R)THCA-CoA + AMP + PPi  (peroxisome)
   Genes: SLC27A5 or SLC27A2

40. HMR_1632, EC 5.1.99.4
   25(R)THCA-CoA -> 25(S)THCA-CoA  (peroxisome)
   Genes: AMACR
   Evidence: PMID 11864182, 11060344, 10709654

41. HMR_1638, EC 1.3.3.6, 1.17.99.-
   25(S)THCA-CoA + FADH2 + O2 -> 3alpha,7alpha,12alpha-trihydroxy-5beta-cholest-24-enoyl-CoA + FAD + 2 H2O  (peroxisome)
   Genes: ACOX3 or ACOX1

42. HMR_1642, EC 4.2.1.107
   3alpha,7alpha,12alpha-trihydroxy-5beta-cholest-24-enoyl-CoA + H2O -> (24R,25R)3alpha,7alpha,12alpha,24-tetrahydroxy-5beta-cholestanoyl-CoA  (peroxisome)
   Genes: ACAA1 and EHHADH and HSD17B4
   Evidence: PMID 8902629

43. HMR_1646, EC 1.1.1.35, 1.1.1.211
   (24R,25R)3alpha,7alpha,12alpha,24-tetrahydroxy-5beta-cholestanoyl-CoA + NAD+ -> 3alpha,7alpha,12alpha-trihydroxy-5beta-24-oxocholestanoyl-CoA + H+ + NADH  (peroxisome)
   Genes: ACAA1 and EHHADH and HSD17B4
   Evidence: PMID 11330072

44. HMR_1652, EC 2.3.1.176, 2.3.1.16
   3alpha,7alpha,12alpha-trihydroxy-5beta-24-oxocholestanoyl-CoA + CoA -> choloyl-CoA + propanoyl-CoA  (peroxisome)
   Genes: ACAA1 or SCP2 or MYO5B
   Evidence: PMID 1121274, 11356164, 6378901

45. HMR_1663, EC 3.1.2.27
   choloyl-CoA + H2O -> cholate + CoA + H+  (peroxisome)
   Genes: ACOT8
   Evidence: PMID 11454857, 10944470, 10817395, 11673457

46. HMR_1667, EC 2.3.1.65
   choloyl-CoA + taurine -> CoA + taurocholate  (peroxisome)
   Genes: BAAT
   Evidence: PMID 10884298, 12239217, 12543708, 15026425, 3741411, 6884990

47. Bile Acid Coenzyme A: Amino Acid N-Acyltransferase, EC 2.3.1.65
   choloyl-CoA + glycine -> CoA + glycocholate  (peroxisome)
   Genes: BAAT

48. Propanoyl Coenzyme A:Acetyl Coenzyme A C-Acyltransferase Bile Acid Biosynthesis, EC 2.3.1.16
   chenodeoxycholoyl-CoA + 4 H+ + propanoyl-CoA -> 25(R)DHCA-CoA + CoA + H2O  (peroxisome)
   Genes: (HADHB and ACAA2) or (ACAA1 and HADHB)
   Evidence: PMID 1121274, 12543708, 3746130, 6378901 Closed in the default model.

49. HMR_1703, EC 5.1.99.4
   25(R)DHCA-CoA <-> 25(S)DHCA-CoA  (peroxisome)
   Genes: AMACR
   Evidence: PMID 7649182, 11060344, 10655068

50. HMR_1704, EC 1.17.99.3
   25(S)DHCA-CoA + O2 -> 3alpha,7alpha-dihydroxy-5beta-cholest-24-enoyl-CoA + H2O2  (peroxisome)
   Genes: ACOX2
   Evidence: PMID 8943006, 8387517

51. 3Alpha, 7Alpha, 12Alpha-Trihydroxy-5Beta-Cholest-24-Enoyl Coenzyme A Hydratase, EC 4.2.1.107
   3alpha,7alpha-dihydroxy-5beta-cholest-24-enoyl-CoA + H2O -> (24R,25R)3alpha,7alpha,24-trihydroxy-5beta-cholestanoyl-CoA  (peroxisome)
   Genes: ACAA1 and EHHADH and HSD17B4
   Evidence: PMID 8902629

52. HMR_1708, EC 4.2.1.107
   (24R,25R)3alpha,7alpha,24-trihydroxy-5beta-cholestanoyl-CoA + NAD+ -> 3alpha,7alpha-dihydroxy-24-oxo-5beta-cholestanoyl coa + H+ + NADH  (peroxisome)
   Genes: ACAA1 and EHHADH and HSD17B4
   Evidence: PMID 8902629

53. HMR_1710, EC 2.3.1.176, 2.3.1.154
   3alpha,7alpha-dihydroxy-24-oxo-5beta-cholestanoyl coa + CoA -> chenodeoxycholoyl-CoA + propanoyl-CoA  (peroxisome)
   Genes: ACAA1 or SCP2 or MYO5B
   Evidence: PMID 1703300, 10706581

54. HMR_1716, EC 3.1.2.2
   chenodeoxycholoyl-CoA + H2O -> chenodiol + CoA + H+  (peroxisome)
   Genes: ACOT7 or ACOT2 or BAAT or ACOT4 or ACOT1 or ACOT6
   Evidence: PMID 11673457, 11454857, 10944470, 10817395

55. HMR_1720, EC 2.3.1.65
   chenodeoxycholoyl-CoA + taurine -> CoA + taurochenodeoxycholate  (peroxisome)
   Genes: BAAT
   Evidence: PMID 12810727, 6884990

56. Bile Acid Coenzyme A: Amino Acid N-Acyltransferase, EC 2.3.1.65
   chenodeoxycholoyl-CoA + glycine -> CoA + glycochenodeoxycholate  (peroxisome)
   Genes: BAAT

57. Hydroxysteroid (17-Beta) Dehydrogenase 4
   (24R,25R)3alpha,7alpha,24-trihydroxy-5beta-cholestanoyl-CoA + 2 H+ + 2 NADPH + O2 -> 3alpha,7alpha-dihydroxy-5beta-cholest-24-enoyl-CoA + 3 H2O + 2 NADP+  (peroxisome)
   Genes: HSD17B4

58. Acyl-Coenzyme A Oxidase 2, Branched Chain, EC 1.3.3.6
   3alpha,7alpha-dihydroxy-5beta-cholest-24-enoyl-CoA + FADH2 + 0.5 O2 -> (24R,25R)3alpha,7alpha,24-trihydroxy-5beta-cholestanoyl-CoA + FAD  (peroxisome)
   Genes: ACOX2
   Evidence: PMID 11181649

59. Peroxisomal Thiolase 2, EC 2.7.7.4
   7 3alpha,7alpha-dihydroxy-5beta-cholest-24-enoyl-CoA + 3 CO2 + 8 CoA + 2 H2O -> 8 propanoyl-CoA + 7 Chenodeoxyglycocholoyl Coenzyme A  (peroxisome)
   Genes: SCP2
   Evidence: PMID 1703300

60. Bile Acid Coenzyme A: Amino Acid N-Acyltransferase, EC 2.3.1.65
   glycine + Chenodeoxyglycocholoyl Coenzyme A -> CoA + glycochenodeoxycholate  (peroxisome)
   Genes: BAAT

61. Alpha-Methylacyl Coenzyme A Racemase (Reductase), EC 5.1.99.4
   25(R)DHCA-CoA + 0.5 O2 -> 3alpha,7alpha-dihydroxy-5beta-cholest-24-enoyl-CoA + H2O  (peroxisome)
   Genes: AMACR

62. Propionyl Coenzyme A C2-Trimethyltridecanoyltransferase, EC 2.3.1.154
   25(R)DHCA-CoA + CoA + O2 -> chenodeoxycholoyl-CoA + H2O + propanoyl-CoA  (peroxisome)
   Genes: SCP2
   Evidence: PMID 10706581

63. Hydroxysteroid (17-Beta) Dehydrogenase 4, EC 3.10.1.1
   3alpha,7alpha,12alpha-trihydroxy-5beta-cholest-24-enoyl-CoA + H+ + NADPH + O2 -> 3alpha,7alpha,12alpha-trihydroxy-5beta-24-oxocholestanoyl-CoA + H2O + NADP+  (peroxisome)
   Genes: HSD17B4

64. HMR_1639, EC 1.3.3.6, 1.17.99.-
   25(S)THCA-CoA + O2 -> 3alpha,7alpha,12alpha-trihydroxy-5beta-cholest-24-enoyl-CoA + H2O2  (peroxisome)
   Genes: ACOX3 or ACOX1
   Evidence: PMID 11356170, 8943006

65. Alpha-Methylacyl Coenzyme A Racemase, EC 5.1.99.4
   25(R)THCA-CoA -> 25(S)THCA-CoA  (mitochondria)
   Genes: AMACR
   Evidence: PMID 11864182, 11060344, 10709654

66. Acyl Coenzyme A Oxidase, EC 1.3.3.6, 1.17.99.-
   25(S)THCA-CoA + O2 -> 3alpha,7alpha,12alpha-trihydroxy-5beta-cholest-24-enoyl-CoA + H2O2  (mitochondria)
   Genes: ACOX3 or ACOX1
   Evidence: PMID 10709654

67. Propanoyl Coenzyme A C-Acyltransferase, EC 2.3.1.176, 2.3.1.16
   3alpha,7alpha,12alpha-trihydroxy-5beta-24-oxocholestanoyl-CoA + CoA -> choloyl-CoA + propanoyl-CoA  (mitochondria)
   Genes: ACAA1 or SCP2 or MYO5B
   Evidence: PMID 1121274, 11356164, 6378901

68. HMR_1662, EC 3.1.2.27
   choloyl-CoA + H2O -> cholate + CoA + H+  (mitochondria)
   Genes: ACOT8
   Evidence: PMID 11454857, 10944470, 10817395, 11673457

69. HMR_3799, EC 3.1.2.2
   H2O + propanoyl-CoA -> CoA + H+ + propanoate  (mitochondria)
   Genes: ACOT7 or ACOT2 or BAAT or ACOT4 or ACOT1 or ACOT6
   Evidence: PMID 11013297

70. Propionyl Coenzyme A C2-Trimethyltridecanoyltransferase, EC 2.3.1.154
   CoA + O2 + 25(R)DHCA-CoA <-> H2O + propanoyl-CoA + chenodeoxycholoyl-CoA  (mitochondria)
   Genes: SCP2
   Evidence: PMID 10706581

71. Palmitoyl Coenzyme A Hydrolase, EC 3.1.2.2
   H2O + chenodeoxycholoyl-CoA <-> CoA + H+ + Chenodeoxycholate  (mitochondria)
   Genes: ACOT7 or ACOT2
   Evidence: PMID 10817395, 10944470, 11454857, 11673457

72. HMR_1659
   ATP [cytosol] + choloyl-CoA [cytosol] + H2O [cytosol] -> ADP [cytosol] + choloyl-CoA [peroxisome] + H+ [cytosol] + Pi [cytosol]
   Genes: IDH3G or PDZD4 or ABCD1 or SLC6A8 or PNCK or DUSP9 or SSR4 or SRPK3 or BCAP31 or PLXNB3 or L1CAM
   Evidence: PMID 18619829

73. HMR_1660, EC 3.1.2.27
   choloyl-CoA + H2O -> cholate + CoA + H+  (cytosol)
   Genes: ACOT8
   Evidence: PMID 10884298

74. HMR_1830, EC 1.14.13.17
   cholate + H2O + NADP+ -> 3alpha,12alpha-dihydroxy-5beta-cholanate + H+ + NADPH + O2  (cytosol)
   Genes: CYP7A1
   Evidence: PMID 12393855, 11344576

75. HMR_1832, EC 6.2.1.7
   3alpha,12alpha-dihydroxy-5beta-cholanate + ATP + CoA <-> AMP + deoxycholoyl-CoA + PPi  (cytosol)
   Genes: SLC27A5 or SLC27A2
   Evidence: PMID 6639941

76. HMR_1835, EC 2.3.1.65
   CoA + H+ + taurodeoxycholate <-> deoxycholoyl-CoA + taurine  (cytosol)
   Genes: BAAT
   Evidence: PMID 11980911, 10884298

77. HMR_10069
   deoxycholoyl-CoA + glycine -> CoA + glycodeoxycholate  (cytosol)

78. Glycodeoxycholate Amidohydrolase, EC 3.5.1.24
   3alpha,12alpha-dihydroxy-5beta-cholanate + glycine + H+ <-> glycodeoxycholate + H2O  (cytosol)

79. Glycodeoxycholic acid sulfotransferase, EC 2.8.2.14
   glycodeoxycholate + PAPS -> H+ + PAP + Glycodeoxycholic acid 3-sulfate  (cytosol)
   Genes: SULT2A1
   Evidence: PMID 16949895, 19131563, 25210150

80. HMR_1843, EC 2.8.2.14
   PAPS + taurolithocholate <-> H+ + PAP + sulfotaurolithocholate  (cytosol)
   Genes: SULT2A1

81. HMR_1668, EC 2.3.1.65
   choloyl-CoA + taurine -> CoA + taurocholate  (cytosol)
   Genes: BAAT
   Evidence: PMID 10884298, 12239217, 12543708, 15026425, 3741411, 6884990

82. Taurocholic acid sulfotransferase, EC 2.8.2.14
   PAPS + taurocholate -> H+ + PAP + Taurocholic acid 3-sulfate  (cytosol)
   Genes: SULT2A1
   Evidence: PMID 16949895, 19131563, 25210150

83. HMR_1723, EC 2.3.1.65
   chenodeoxycholoyl-CoA + taurine -> CoA + taurochenodeoxycholate  (cytosol)
   Genes: BAAT
   Evidence: PMID 12810727, 6884990

84. Taurochenodeoxycholic acid 6alpha-hydroxylase, EC 1.14.13.97
   NADPH + O2 + taurochenodeoxycholate -> H2O + NADP+ + Taurohyocholic acid; N-(3alpha,6alpha,7alpha-Trihydroxy-5beta-cholan-24-oyl)taurine  (cytosol)
   Genes: CYP3A4
   Evidence: PMID 10216279, 17263554

85. Taurochenodeoxycholic acid sulfotransferase, EC 2.8.2.14
   PAPS + taurochenodeoxycholate -> H+ + PAP + Taurochenodeoxycholic acid 3-sulfate  (cytosol)
   Genes: SULT2A1
   Evidence: PMID 16949895, 19131563, 25210150

86. HMR_1841, EC 6.2.1.-, 2.3.1.65
   AMP + H+ + PPi + taurolithocholate <-> ATP + lithocholate + taurine  (cytosol)
   Genes: BAAT
   Evidence: PMID 11980911

87. Lithocholic acid 1beta-hydroxylase, EC 1.14.13.97
   2 H+ + lithocholate + NADPH + O2 -> H2O + hyodeoxycholate + NADP+  (cytosol)
   Genes: CYP3A4

88. UDP-Glucuronosyltransferase (UGT) cytosolic (hyodeoxycholic acid), EC 2.4.1.17
   hyodeoxycholate + UDP-glucuronate -> H+ + UDP + Hyodeoxycholic acid-24glucuronide, HDCA-24G  (cytosol)
   Genes: UGT2A3 or UGT2A1 or UGT1A3
   Evidence: PMID 10529008, 8244999, 21995321, 23756265

89. UDP-Glucuronosyltransferase (UGT) cytosolic (hyodeoxycholic acid), EC 2.4.1.17
   hyodeoxycholate + UDP-glucuronate -> H+ + UDP + Hyodeoxycholic acid-6glucuronide, HDCA-6G  (cytosol)
   Genes: UGT2A3 or UGT2B4 or UGT2B7 or UGT2A1
   Evidence: PMID 10529008, 8244999, 23756265

90. HMR_10121, EC 6.2.1.7
   ATP + CoA + hyodeoxycholate -> AMP + H+ + PPi + hyodeoxycholoyl-CoA  (cytosol)

91. HMR_10122
   H2O + hyodeoxycholoyl-CoA -> CoA + hyodeoxycholate  (cytosol)

92. HMR_10123
   taurine + hyodeoxycholoyl-CoA -> CoA + H+ + tauro-hyodeoxycholic acid  (cytosol)

93. HMR_10124
   glycine + hyodeoxycholoyl-CoA -> CoA + H+ + glycohyodeoxycholic acid  (cytosol)

94. HMR_1839, EC 1.14.13.95
   H+ + lithocholate + NADPH + O2 -> 3alpha,12alpha-dihydroxy-5beta-cholanate + H2O + NADP+  (cytosol)
   Genes: CYP8B1
   Evidence: PMID 11980911

95. 3-dehydro-deoxycholic acid formation, EC 1.14.13.97
   3alpha,12alpha-dihydroxy-5beta-cholanate + H+ + NADPH + O2 -> 2 H2O + NADP+ + 3-dehydro-Deoxycholate  (cytosol)
   Genes: CYP3A4
   Evidence: PMID 15708356, 17263554

96. UDP-Glucuronosyltransferase (UGT) cytosolic (deoxycholic acid), EC 2.4.1.17
   3alpha,12alpha-dihydroxy-5beta-cholanate + UDP-glucuronate -> UDP + Deoxycholic acid-24glucuronide, CDA-24G  (cytosol)
   Genes: UGT2B7 or UGT2A1
   Evidence: PMID 23756265, 21995321

97. UDP-Glucuronosyltransferase (UGT) cytosolic (deoxycholic acid), EC 2.4.1.17
   3alpha,12alpha-dihydroxy-5beta-cholanate + UDP-glucuronate -> UDP + Deoxycholic acid-3glucuronide, CDA-3G  (cytosol)
   Genes: UGT2B7 or UGT2A1
   Evidence: PMID 23756265, 21995321

98. Deoxycholic acid sulfotransferase, EC 2.8.2.14
   3alpha,12alpha-dihydroxy-5beta-cholanate + PAPS -> H+ + PAP + Deoxycholic acid 3-sulfate  (cytosol)
   Genes: SULT2A1
   Evidence: PMID 16949895, 19131563, 25210150

99. HMR_1844, EC 6.2.1.-, 2.3.1.65
   AMP + glycolithocholate + H+ + PPi <-> ATP + glycine + lithocholate  (cytosol)
   Genes: BAAT
   Evidence: PMID 11980911

100. HMR_1670, EC 2.3.1.65
   choloyl-CoA + glycine -> CoA + glycocholate  (cytosol)
   Genes: BAAT
   Evidence: PMID 10884298, 12239217, 12543708, 15026425, 3741411, 6884990

101. Glycocholic acid sulfotransferase, EC 2.8.2.14
   glycocholate + PAPS -> H+ + PAP + Glycocholic acid 3-sulfate  (cytosol)
   Genes: SULT2A1
   Evidence: PMID 16949895, 19131563, 25210150

102. HMR_1722, EC 2.3.1.65
   chenodeoxycholoyl-CoA + glycine -> CoA + glycochenodeoxycholate  (cytosol)
   Genes: BAAT
   Evidence: PMID 12810727, 6884990

103. Glycochenodeoxycholic acid sulfotransferase, EC 2.8.2.14
   glycochenodeoxycholate + PAPS -> H+ + PAP + Glycochenodeoxycholic acid 3-sulfate  (cytosol)
   Genes: SULT2A1
   Evidence: PMID 16949895, 19131563, 25210150

104. Formation of Glycoursodeoxycholate
   glycine + Ursodeoxycholyl Coenzyme A -> CoA + glycoursodeoxycholate  (cytosol)
   Genes: BAAT
   Evidence: PMID 11344576, 6631218

105. Transport of Bile Acid, Glycoursodeoxycholate, Active Transport
   ATP [cytosol] + glycoursodeoxycholate [cytosol] + H2O [cytosol] -> ADP [cytosol] + glycoursodeoxycholate [extracellular] + H+ [cytosol] + Pi [cytosol]
   Genes: ABCB11 or ABCC3 or ABCC11
   Evidence: PMID 19498215

106. Glycoursodeoxycholic acid sulfotransferase, EC 2.8.2.14
   glycoursodeoxycholate + PAPS -> H+ + PAP + Glycoursodeoxycholic acid 3-sulfate  (cytosol)
   Genes: SULT2A1
   Evidence: PMID 16949895, 19131563, 25210150

107. HMR_10108
   glycine + hyocholoyl-CoA -> CoA + H+ + glycohyocholic acid  (cytosol)
   Evidence: PMID 12810727, 6884990

108. HMR_10114
   glycine + dehydrocholoyl-CoA -> CoA + H+ + glycodehydrocholic acid  (cytosol)
   Evidence: PMID 12810727, 6884990

109. HMR_10131
   glycine + ursodeoxycholoyl-CoA -> CoA + glycoursodeoxycholate  (cytosol)

110. 3-dehydro-lithocholic acid formation, EC 1.14.13.97
   H+ + lithocholate + NADPH + O2 -> 2 H2O + NADP+ + 3-dehydro-Lithocholate  (cytosol)
   Genes: CYP3A4
   Evidence: PMID 15708356, 17263554

111. UDP-Glucuronosyltransferase (UGT) cytosolic (lithocholic acid), EC 2.4.1.17
   lithocholate + UDP-glucuronate -> UDP + Lithocholic acid-24glucuronide, CDCA-24G  (cytosol)
   Genes: UGT2A3 or UGT2B7 or UGT2A1 or UGT1A3
   Evidence: PMID 17058234, 23756265, 25210150

112. UDP-Glucuronosyltransferase (UGT) cytosolic (lithocholic acid), EC 2.4.1.17
   lithocholate + UDP-glucuronate -> UDP + Lithocholic acid-3glucuronide, CDCA-3G  (cytosol)
   Genes: UGT2A3 or UGT2B7 or UGT2A1
   Evidence: PMID 17058234, 23756265, 25210150, 16749861, 10529008, 21995321

113. Lithocholic acid sulfotransferase, EC 2.8.2.14
   lithocholate + PAPS -> H+ + PAP + Lithocholic acid 3-sulfate  (cytosol)
   Genes: SULT2A1
   Evidence: PMID 16949895, 19131563, 25210150

114. HMR_3911, EC 1.8.1.3
   H+ + NADH + taurine <-> H2O + hypotaurine + NAD+  (cytosol)
   Evidence: PMID 13979247, 16680556, 7295801

115. HMR_8759
   2 hypotaurine + O2 -> 2 taurine  (cytosol)

116. Formation of Tauroursodeoxycholate
   taurine + Ursodeoxycholyl Coenzyme A -> CoA + tauroursodeoxycholate  (cytosol)
   Genes: BAAT
   Evidence: PMID 11344576, 6631218

117. Transport of Bile Acid, Tauroursodeoxycholate, Active Transport
   ATP [cytosol] + H2O [cytosol] + tauroursodeoxycholate [cytosol] -> ADP [cytosol] + H+ [cytosol] + Pi [cytosol] + tauroursodeoxycholate [extracellular]
   Genes: ABCB11 or ABCC3 or ABCC11
   Evidence: PMID 19498215

118. Tauroursodeoxycholic acid sulfotransferase, EC 2.8.2.14
   PAPS + tauroursodeoxycholate -> H+ + PAP + Tauroursodeoxycholic acid 3-sulfate  (cytosol)
   Genes: SULT2A1
   Evidence: PMID 16949895, 19131563, 25210150

119. HMR_10093
   taurine + alpha-muricholoyl-CoA -> CoA + H+ + tauro-alpha-muricholic acid  (cytosol)
   Evidence: PMID 12810727, 6884990

120. HMR_10096
   taurine + beta-muricholoyl-CoA -> CoA + H+ + tauro-beta-muricholic acid  (cytosol)
   Evidence: PMID 12810727, 6884990

121. HMR_10099
   taurine + omega-muricholoyl-CoA -> CoA + H+ + tauro-omega-muricholic acid  (cytosol)
   Evidence: PMID 12810727, 6884990

122. HMR_10107
   taurine + hyocholoyl-CoA -> CoA + H+ + taurohyocholic acid  (cytosol)
   Evidence: PMID 12810727, 6884990

123. HMR_10113
   taurine + dehydrocholoyl-CoA -> CoA + H+ + taurodehydrocholic acid  (cytosol)
   Evidence: PMID 12810727, 6884990

124. HMR_10130
   taurine + ursodeoxycholoyl-CoA -> CoA + tauroursodeoxycholate  (cytosol)

125. 3-dehydrocholic acid formation, EC 1.14.13.97
   cholate + H+ + NADPH + O2 -> 2 H2O + NADP+ + 3-Dehydrocholic acid; 3oxo-7alpha,12alpha-Dihydroxy-5beta-cholan-24-oic acid  (cytosol)
   Genes: CYP3A4
   Evidence: PMID 15708356, 17263554

126. UDP-Glucuronosyltransferase (UGT) cytosolic (cholic acid), EC 2.4.1.17
   cholate + UDP-glucuronate -> UDP + Cholic acid-24glucuronide, CA-24G  (cytosol)
   Genes: UGT2A1
   Evidence: PMID 10529008, 8244999, 21995321, 23756265

127. Cholic acid sulfotransferase, EC 2.8.2.14
   cholate + PAPS -> H+ + PAP + Cholic acid 3-sulfate  (cytosol)
   Genes: SULT2A1
   Evidence: PMID 16949895, 19131563, 25210150

128. HMR_1682, EC 1.14.13.15
   5beta-cholestane-3alpha,7alpha-diol + H+ + NADPH + O2 -> 5beta-cholestane-3alpha,7alpha,26-triol + H2O + NADP+  (mitochondria)
   Genes: CYP27A1
   Evidence: PMID 1708392, 2019602, 9660774

129. Cholestanetriol 26-Monooxygenase, EC 1.14.13.15
   5beta-cholestane-3alpha,7alpha,26-triol + NADP+ -> 3alpha,7alpha-dihydroxy-5beta-cholestan-26-al + H+ + NADPH  (mitochondria)
   Genes: CYP27A1
   Evidence: PMID 1708392, 9660774

130. HMR_1693, EC 1.14.13.15
   3alpha,7alpha-dihydroxy-5beta-cholestan-26-al + NADPH + O2 -> 3alpha,7alpha-dihydroxy-5beta-cholestanate + H2O + NADP+  (mitochondria)
   Genes: CYP27A1
   Evidence: PMID 1708392, 9660774

131. RE1807, EC 1.14.13.67
   3alpha,7alpha-dihydroxy-5beta-cholestan-26-al + H2O + NADP+ <-> 3alpha,7alpha-dihydroxy-5beta-cholestanate + 2 H+ + NADPH  (mitochondria)
   Genes: CYP27A1
   Evidence: PMID 9660774

132. RE1804M, EC 1.5.3.11
   5beta-cholestane-3alpha,7alpha,26-triol + NAD+ <-> 3alpha,7alpha-dihydroxy-5beta-cholestan-26-al + H+ + NADH  (mitochondria)
   Genes: CYP27A1
   Evidence: PMID 9660774

133. 5-Beta-Cytochrome P450, Family 27, Subfamily A, Polypeptide 1, EC 1.14.13.15
   5beta-cholestane-3alpha,7alpha,26-triol + H+ + NADPH + O2 -> 3alpha,7alpha-dihydroxy-5beta-cholestan-26-al + 2 H2O + NADP+  (mitochondria)
   Genes: CYP27A1

134. HMR_1687, EC 1.14.13.15
   5beta-cholestane-3alpha,7alpha-diol + H+ + NADPH + O2 -> 5beta-cholestane-3alpha,7alpha,27-triol + H2O + NADP+  (mitochondria)
   Genes: CYP27A1
   Evidence: PMID 11454857

135. HMR_1689, EC 1.14.13.15
   5beta-cholestane-3alpha,7alpha,27-triol + NAD+ -> 3alpha,7alpha-dihydroxy-5beta-cholestan-27-al + H+ + NADH  (mitochondria)
   Genes: CYP27A1
   Evidence: PMID 9660774

136. HMR_1691, EC 1.14.13.15
   3alpha,7alpha-dihydroxy-5beta-cholestan-27-al + H2O + NADP+ -> 3alpha,7alpha-dihydroxy-5beta-cholestanate + 2 H+ + NADPH  (mitochondria)
   Genes: CYP27A1
   Evidence: PMID 9660774

Subsystem: Bile acid biosynthesis